L-methionine biosynthesis I in Bifidobacterium animalis
Subsystem of YL2 (AGStecher/OMM12-Resource), a genome-scale metabolic model of Bifidobacterium animalis. It holds 20 reactions and 5 genes.

1. Succinyl-CoA:L-homoserine O-succinyltransferase, EC 2.3.1.46
   Succinyl-CoA + L-Homoserine => CoA + O-Succinyl-L-homoserine  (cytosol)
   Genes: QQQ90807_1

2. O-Succinyl-L-homoserine succinate-lyase (adding cysteine), EC 2.5.1.48
   H+ + Succinate + Cystathionine <=> L-Cysteine + O-Succinyl-L-homoserine  (cytosol)
   Genes: QQQ90389_1

3. L-Cysteine hydrogen-sulfide-lyase (deaminating; pyruvate-forming), EC 4.4.1.13, 4.4.1.6, 4.4.1.8
   H2O + L-Cysteine => Pyruvate + H+ + NH3 + H2S  (cytosol)
   Genes: QQQ89989_1 or QQQ90389_1 or QQQ90444_1

4. L-Cystine L-Cysteine-lyase (deaminating), EC 4.4.1.13, 4.4.1.6, 4.4.1.8
   H2O + L-Cystine <=> Pyruvate + NH3 + Thiocysteine  (cytosol)
   Genes: QQQ89989_1 or QQQ90389_1 or QQQ90444_1

5. O4-succinyl-L-homoserine:hydrogen sulfide S-(3-amino-3-carboxypropyl)transferase, EC 2.5.1.48
   H2S + O-Succinyl-L-homoserine <=> Succinate + Homocysteine  (cytosol)
   Genes: QQQ90389_1

6. O4-succinyl-L-homoserine:L-selenocysteine Se-(3-amino-3-carboxypropyl)transferase, EC 2.5.1.48
   Selenocysteine + O-Succinylhomoserine <=> H+ + Succinate + Selenocystathionine  (cytosol)
   Genes: QQQ90389_1

7. O-Succinyl-L-homoserine succinate-lyase (adding cysteine), EC 2.5.1.48
   L-Cysteine + O-Succinyl-L-homoserine <=> H+ + Succinate + (2R)-2-azaniumyl-4-{[(2R)-2-azaniumyl-2-carboxylatoethyl]sulfanyl}butanoate  (cytosol)
   Genes: QQQ90389_1

8. L-cystathionine L-homocysteine-lyase (deaminating; pyruvate-forming), EC 4.4.1.13, 4.4.1.6, 4.4.1.8
   H2O + (2R)-2-azaniumyl-4-{[(2R)-2-azaniumyl-2-carboxylatoethyl]sulfanyl}butanoate => Pyruvate + NH3 + Homocysteine  (cytosol)
   Genes: QQQ89989_1 or QQQ90389_1

9. 5-Methyltetrahydrofolate:L-homocysteine S-methyltransferase, EC 2.1.1.13
   Homocysteine + 5-Methyltetrahydrofolate => L-Methionine + Tetrahydrofolate  (cytosol)

10. 5-Methyltetrahydropteroyltri-L-glutamate:L-homocysteine S-methyltransferase, EC 2.1.1.14
   Homocysteine + 5-Methyltetrahydropteroyltri-L-glutamate => L-Methionine + Tetrahydropteroyltri-L-glutamate  (cytosol)
   Genes: QQQ90123_1

11. 5-methyltetrahydropteroyltri-L-glutamate:L-selenohomocysteine Se-methyltransferase, EC 2.1.1.14
   5-Methyltetrahydropteroyltri-L-glutamate + Selenohomocysteine <=> Tetrahydropteroyltri-L-glutamate + Selenomethionine  (cytosol)
   Genes: QQQ90123_1

12. Selenocystathionine L-homocysteine-lyase (deaminating), EC 4.4.1.13, 4.4.1.6, 4.4.1.8
   H2O + Selenocystathionine => Pyruvate + NH3 + Selenohomocysteine  (cytosol)
   Genes: QQQ89989_1 or QQQ90389_1

13. O-Acetylhomoserine succinate-lyase (adding cysteine), EC 2.5.1.48
   Selenocysteine + O-Acetylhomoserine <=> H+ + Acetate + Selenocystathionine  (cytosol)
   Genes: QQQ90389_1

14. O-Acetyl-L-homoserine succinate-lyase (adding cysteine), EC 2.5.1.48
   O-Acetyl-L-homoserine + L-Cysteine <=> H+ + Acetate + Cystathionine  (cytosol)
   Genes: QQQ90389_1

15. Cystathionine L-homocysteine-lyase (deaminating), EC 4.4.1.13, 4.4.1.6, 4.4.1.8
   H2O + Cystathionine => Pyruvate + NH3 + Homocysteine  (cytosol)
   Genes: QQQ89989_1 or QQQ90389_1

16. O-phosphorylhomoserine:selenocysteine Se-(3-amino-3-carboxypropyl)transferase, EC 2.5.1.48
   Selenocysteine + O-Phosphorylhomoserine <=> H+ + Phosphate + Selenocystathionine  (cytosol)
   Genes: QQQ90389_1

17. O-succinylhomoserine lyase (methanethiol), EC 2.5.1.48
   MTTL + O-Succinyl-L-homoserine => H+ + L-Methionine + Succinate  (cytosol)
   Genes: QQQ90389_1

18. S-Alkyl-L-cysteine alkylthiol-lyase (deaminating), EC 4.4.1.13, 4.4.1.6, 4.4.1.8
   H+ + H2O + S-Alkyl-L-cysteine => Pyruvate + NH3 + Alkyl thiol  (cytosol)
   Genes: QQQ89989_1 or QQQ90389_1

19. RS-CH2-CH(NH3+)COO- thiol-lyase (deaminating), EC 4.4.1.13, 4.4.1.6, 4.4.1.8
   H+ + H2O + S-Aryl-L-cysteine => Pyruvate + NH3 + RSH  (cytosol)
   Genes: QQQ89989_1 or QQQ90389_1

20. O-phosphorylhomoserine:selenocysteine Se-(3-amino-3-carboxypropyl)transferase, EC 2.5.1.48
   O-Phospho-L-homoserine + Selenocysteine => Phosphate + Selenocystathionine  (cytosol)
   Genes: QQQ90389_1